Folate biosynthesis in Helcococcus sueciensis DSM 17243
Subsystem of 1121947.8 (emmamglass/ProbioticsAndWomensHealth), a genome-scale metabolic model of Helcococcus sueciensis DSM 17243. It holds 5 reactions and 2 genes.
The model file names no subsystems; reactions are grouped by the subsystem or pathway that their identifiers have in BiGG, VMH, KEGG or MetaCyc, so a group may be only a fragment of its pathway.
Gene identifiers with a prefix, such as apr:Apre_1051, appear to be sequence matches in KEGG and can belong to other species.

reaction | equation | compartment | EC | gene rule | PMID
7,8-dihydrofolate synthetase | Dihydropteroate + ATP + L-Glutamate => Dihydrofolate + ADP + Phosphate + H+ | cytosol | 6.3.2.12, 6.3.2.17 | apr:Apre_1051 | -
Gtp 8,9-Hydrolase | H2O + GTP => Formamidopyrimidine nucleoside triphosphate + H+ | cytosol | 3.5.4.16 | leq:BCB68_00525 | -
Formamidopyrimidine Nucleoside Triphosphate Amidohydrolase | H2O + Formamidopyrimidine nucleoside triphosphate <=> 2,5-Diaminopyrimidine nucleoside triphosphate + Formate + H+ | cytosol | 3.5.4.16 | leq:BCB68_00525 | -
2,5-Diaminopyrimidine Nucleoside Triphosphate Mutase | 2,5-Diaminopyrimidine nucleoside triphosphate <=> 2,5-Diamino-6-(5'-triphosphoryl-3',4'-trihydroxy-2'-oxopentyl)- amino-4-oxopyrimidine | cytosol | 3.5.4.16 | leq:BCB68_00525 | -
2-Amino-4-Hydroxy-6-(Erythro-1,2,3-Trihydroxypropyl) Dihydropteridine Triphosphate Hydrolase | 2,5-Diamino-6-(5'-triphosphoryl-3',4'-trihydroxy-2'-oxopentyl)- amino-4-oxopyrimidine => 7,8-Dihydroneopterin 3'-triphosphate + H2O | cytosol | 3.5.4.16 | leq:BCB68_00525 | -

Genes: apr:Apre_1051, leq:BCB68_00525